One subsystem of bin54.mdl (vicru93/Community-scale-metabolic-modelling-in-AD), a genome-scale metabolic model of an organism or community that the file does not name: 34 reactions and 50 genes.
The model file names no subsystems; reactions are grouped by the subsystem or pathway that their identifiers have in BiGG, VMH, KEGG or MetaCyc, so a group may be only a fragment of its pathway.

- H+ [extracellular space] + Adenosine [extracellular space] <=> H+ [cytosol] + Adenosine [cytosol]. ADNt2r, encoded by bin54.fa_assembly.RAST.CDS.279_mRNA and bin54.fa_assembly.RAST.CDS.279.
- H+ [extracellular space] + Fumarate [extracellular space] <=> H+ [cytosol] + Fumarate [cytosol]. Transport of dicarboxylates, extracellular (EC 2.A.56.-.-), encoded by bin54.fa_assembly.RAST.CDS.1445 and bin54.fa_assembly.RAST.CDS.1445_mRNA.
- H2O [cytosol] + ATP [cytosol] + Pb [cytosol] => ADP [cytosol] + Phosphate [cytosol] + H+ [cytosol] + Pb [extracellular space]. Lead (Pb+2) ABC transporter, encoded by bin54.fa_assembly.RAST.CDS.281.
- PPi [cytosol] + H+ [cytosol] => PPi [extracellular space] + H+ [extracellular space]. phosphate ABC transporter permease protein, encoded by bin54.fa_assembly.RAST.CDS.972_mRNA and bin54.fa_assembly.RAST.CDS.972 and bin54.fa_assembly.RAST.CDS.1398_mRNA and bin54.fa_assembly.RAST.CDS.1398.
- H2O [cytosol] + ATP [cytosol] + Cd2+ [cytosol] => ADP [cytosol] + Phosphate [cytosol] + H+ [cytosol] + Cd2+ [extracellular space]. Cadmium-translocating P-type ATPase (EC 3.6.3.46, 3.6.3.3), encoded by bin54.fa_assembly.RAST.CDS.281.
- H+ [extracellular space] + K+ [extracellular space] + Cd2+ [cytosol] <=> H+ [cytosol] + K+ [cytosol] + Cd2+ [extracellular space]. cadminum transport out via antiport, encoded by bin54.fa_assembly.RAST.CDS.2172 and bin54.fa_assembly.RAST.CDS.2186_mRNA and bin54.fa_assembly.RAST.CDS.2186 and bin54.fa_assembly.RAST.CDS.2172_mRNA.
- H+ [extracellular space] + Inosine [extracellular space] <=> H+ [cytosol] + Inosine [cytosol]. INSt2r, encoded by bin54.fa_assembly.RAST.CDS.279_mRNA and bin54.fa_assembly.RAST.CDS.279.
- Ca2+ [cytosol] + H+ [extracellular space] <=> Ca2+ [extracellular space] + H+ [cytosol]. calcium transport in/out via proton antiporter (EC 2.A.19.-.-), encoded by bin54.fa_assembly.RAST.CDS.2009_mRNA and bin54.fa_assembly.RAST.CDS.2008_mRNA and bin54.fa_assembly.RAST.CDS.2009 and bin54.fa_assembly.RAST.CDS.2008.
- H+ [extracellular space] + Thymidine [extracellular space] <=> H+ [cytosol] + Thymidine [cytosol]. Transport of thymidine, extracellular, encoded by bin54.fa_assembly.RAST.CDS.279_mRNA and bin54.fa_assembly.RAST.CDS.279.
- H+ [extracellular space] + chromate [cytosol] <=> H+ [cytosol] + chromate [extracellular space]. chromate transport out via proton antiport (EC 2.A.51.-.-), encoded by bin54.fa_assembly.RAST.CDS.581_mRNA and bin54.fa_assembly.RAST.CDS.581 and bin54.fa_assembly.RAST.CDS.582_mRNA and bin54.fa_assembly.RAST.CDS.582.
- H2O [cytosol] + ATP [cytosol] + Phosphate [extracellular space] => ADP [cytosol] + 2 Phosphate [cytosol] + H+ [cytosol]. phosphate-transporting ATPase (EC 7.3.2.1, 3.6.3.27), encoded by bin54.fa_assembly.RAST.CDS.1012_mRNA and bin54.fa_assembly.RAST.CDS.1634 and bin54.fa_assembly.RAST.CDS.1012 and bin54.fa_assembly.RAST.CDS.1634_mRNA.
- H2O [cytosol] + ATP [cytosol] + Vitamin B12r [extracellular space] => ADP [cytosol] + Phosphate [cytosol] + H+ [cytosol] + Vitamin B12r [cytosol]. ATP phosphohydrolase (vitamin B12-importing) (EC 3.6.3.33), encoded by bin54.fa_assembly.RAST.CDS.382 and bin54.fa_assembly.RAST.CDS.382_mRNA and bin54.fa_assembly.RAST.CDS.380 and bin54.fa_assembly.RAST.CDS.380_mRNA.
- H+ [extracellular space] + D-Galacturonate [extracellular space] <=> H+ [cytosol] + D-Galacturonate [cytosol]. D-galacturonate transport via proton symport, reversible (EC 2.A.1.14.-), encoded by bin54.fa_assembly.RAST.CDS.723_mRNA and bin54.fa_assembly.RAST.CDS.723.
- H+ [extracellular space] + D-Malate [extracellular space] <=> H+ [cytosol] + D-Malate [cytosol]. D-malate transport in via proton symport, encoded by bin54.fa_assembly.RAST.CDS.1445 and bin54.fa_assembly.RAST.CDS.1445_mRNA.
- Sulfate [extracellular space] + H+ [extracellular space] <=> Sulfate [cytosol] + H+ [cytosol]. sulfate transport in via proton symport (EC 2.A.53.-.-), encoded by bin54.fa_assembly.RAST.CDS.1316_mRNA and bin54.fa_assembly.RAST.CDS.1316 and bin54.fa_assembly.RAST.CDS.1317_mRNA and bin54.fa_assembly.RAST.CDS.1317.
- H2O [cytosol] + ATP [cytosol] + Vitamin B12 [extracellular space] => ADP [cytosol] + Phosphate [cytosol] + H+ [cytosol] + Vitamin B12 [cytosol]. Vitamin ABC transport, encoded by bin54.fa_assembly.RAST.CDS.382_mRNA and bin54.fa_assembly.RAST.CDS.381 and bin54.fa_assembly.RAST.CDS.380 and bin54.fa_assembly.RAST.CDS.380_mRNA and bin54.fa_assembly.RAST.CDS.382.
- Formate [cytosol] + Oxalate [extracellular space] <=> Formate [extracellular space] + Oxalate [cytosol]. TRANS-RXN-213.ce, encoded by bin54.fa_assembly.RAST.CDS.1333_mRNA and bin54.fa_assembly.RAST.CDS.1333.
- H+ [extracellular space] + Tetrathionate [extracellular space] <=> H+ [cytosol] + Tetrathionate [cytosol]. Tetrathionate transport in via proton symport, no gene assigned.
- BDOH [cytosol] <=> BDOH [extracellular space]. (R,R)-butanediol transport, no gene assigned.
- n-Butanol [cytosol] <=> n-Butanol [extracellular space]. TrnRxn_cpd03662, no gene assigned.
- H+ [extracellular space] + D-Lactate [extracellular space] <=> H+ [cytosol] + D-Lactate [cytosol]. D-lactate transport via proton symport (periplasm), no gene assigned.
- H2S [cytosol] <=> H2S [extracellular space]. h2s transport (periplasm), no gene assigned.
- AMP [extracellular space] + H+ [extracellular space] => AMP [cytosol] + H+ [cytosol]. AMP transport in/out via proton symport, no gene assigned.
- CoA [extracellular space] => CoA [cytosol]. CoA transporter, no gene assigned.
- H+ [extracellular space] + Riboflavin [extracellular space] => H+ [cytosol] + Riboflavin [cytosol]. riboflavin transport in via proton symport, no gene assigned.
- H+ [extracellular space] + Folate [extracellular space] => H+ [cytosol] + Folate [cytosol]. folate transport via proton simport, no gene assigned.
- H2O [cytosol] + ATP [cytosol] + Cu2+ [extracellular space] => ADP [cytosol] + Phosphate [cytosol] + Cu2+ [cytosol] + H+ [cytosol]. Copper transport via ABC system, encoded by bin54.fa_assembly.RAST.CDS.281.
- H2O [cytosol] + ATP [cytosol] + Cu2+ [cytosol] => ADP [cytosol] + Phosphate [cytosol] + Cu2+ [extracellular space] + H+ [cytosol]. Copper-transporting ATPase (EC 3.6.3.-, 3.6.3.4), encoded by bin54.fa_assembly.RAST.CDS.281.
- H2O [cytosol] + ATP [cytosol] + Zn2+ [extracellular space] => ADP [cytosol] + Phosphate [cytosol] + Zn2+ [cytosol] + H+ [cytosol]. zinc transport via ABC system (EC 3.A.1.15.-, 7.2.2.s), encoded by bin54.fa_assembly.RAST.CDS.990 and bin54.fa_assembly.RAST.CDS.1925_mRNA and bin54.fa_assembly.RAST.CDS.990_mRNA and bin54.fa_assembly.RAST.CDS.1925 and bin54.fa_assembly.RAST.CDS.1926 and bin54.fa_assembly.RAST.CDS.1926_mRNA.
- Zn2+ [cytosol] + H+ [extracellular space] + K+ [extracellular space] <=> Zn2+ [extracellular space] + H+ [cytosol] + K+ [cytosol]. ZN2t4, encoded by bin54.fa_assembly.RAST.CDS.2172 and bin54.fa_assembly.RAST.CDS.2186_mRNA and bin54.fa_assembly.RAST.CDS.2186 and bin54.fa_assembly.RAST.CDS.2172_mRNA.
- Zn2+ [extracellular space] + H+ [extracellular space] <=> Zn2+ [cytosol] + H+ [cytosol]. Zn2+:proton symport, encoded by bin54.fa_assembly.RAST.CDS.1497_mRNA and bin54.fa_assembly.RAST.CDS.1497.
- 0.5 O2 [cytosol] + 4 H+ [cytosol] + cytochrome-bd-red [cytosol] => H2O [cytosol] + 2 H+ [extracellular space] + cytochrome-bd-ox [cytosol]. cytochrome-bd oxidase (2 protons translocated), encoded by bin54.fa_assembly.RAST.CDS.1576 and bin54.fa_assembly.RAST.CDS.1575_mRNA and bin54.fa_assembly.RAST.CDS.1575 and bin54.fa_assembly.RAST.CDS.1576_mRNA.
- Ubiquinol-8 [cytosol] + cytochrome-bd-ox [cytosol] => 2 H+ [extracellular space] + Ubiquinone-8 [cytosol] + cytochrome-bd-red [cytosol]. cytochrome-bd reductase (ubiquinol: 2 protons), encoded by bin54.fa_assembly.RAST.CDS.1576 and bin54.fa_assembly.RAST.CDS.1575_mRNA and bin54.fa_assembly.RAST.CDS.1575 and bin54.fa_assembly.RAST.CDS.1576_mRNA.
- Menaquinol 8 [cytosol] + cytochrome-bd-ox [cytosol] => 2 H+ [extracellular space] + Menaquinone 8 [cytosol] + cytochrome-bd-red [cytosol]. cytochrome-bd reductase (menaquinol: 2 protons), encoded by bin54.fa_assembly.RAST.CDS.1576 and bin54.fa_assembly.RAST.CDS.1575_mRNA and bin54.fa_assembly.RAST.CDS.1575 and bin54.fa_assembly.RAST.CDS.1576_mRNA.

Subsystem: Transport